One subsystem of The Consensus Genome-Scale Metabolic Model of Yeast (hongzhonglu/digital_cell_course), a genome-scale metabolic model of Saccharomyces cerevisiae S288C: 13 reactions and 22 genes.

- H+ + L-glycine + succinyl-CoA → 5-aminolevulinate + carbon dioxide + coenzyme A in the mitochondrion. 5-aminolevulinate synthase (EC 2.3.1.37), encoded by HEM1 [YDR232W].
- 2 5-aminolevulinate → H+ + 2 H2O + porphobilinogen in the cytoplasm. porphobilinogen synthase (EC 4.2.1.24), encoded by HEM2 [YGL040C].
- H2O + 4 porphobilinogen → 4 ammonium + preuroporphyrinogen in the cytoplasm. hydroxymethylbilane synthase (EC 2.5.1.61), encoded by HEM3 [YDL205C].
- preuroporphyrinogen → H2O + uroporphyrinogen III in the cytoplasm. uroporphyrinogen-III synthase (EC 4.2.1.75), encoded by HEM4 [YOR278W].
- 4 H+ + uroporphyrinogen III → 4 carbon dioxide + coproporphyrinogen III in the cytoplasm. uroporphyrinogen decarboxylase (uroporphyrinogen III) (EC 4.1.1.37), encoded by HEM12 [YDR047W].
- coproporphyrinogen III + 2 H+ + oxygen → 2 carbon dioxide + 2 H2O + protoporphyrinogen in the cytoplasm. coproporphyrinogen oxidase (O2 required) (EC 1.3.3.3), encoded by HEM13 [YDR044W].
- 3 oxygen + 2 protoporphyrinogen → 6 H2O + 2 protoporphyrin in the mitochondrion. protoporphyrinogen oxidase (EC 1.3.3.4), encoded by HEM14 [YER014W].
- iron(2+) + protoporphyrin → ferroheme b + 2 H+ in the mitochondrion. ferrochelatase (EC 4.99.1.1), encoded by HEM15 [YOR176W].
- farnesyl diphosphate + ferroheme b + H2O → diphosphate + heme o in the mitochondrion. Heme O synthase (EC 2.5.1.-), encoded by COX10 [YPL172C]. PMID 11788607.
- heme o + NADH + oxygen → H2O + heme a + NAD in the mitochondrion. heme O monooxygenase (EC 1.18.1.6), encoded by COX15 [YER141W] or (ARH1 [YDR376W] and YAH1 [YPL252C]). PMID 11788607.
- Cytochrome c ⇌ ferroheme b + Apocytochrome c in the mitochondrion. Cytochrome c apocytochrome-c-lyase (EC 4.4.1.17, 4.4.1.-), encoded by CYC3 [YAL039C] or CYT2 [YKL087C]. added after new annotation (PR #142) | MetaNetX ID curated (PR #220)
- 4 H+ + 4 iron(2+) + oxygen ⇌ 2 H2O + 4 iron(3+) in the mitochondrion. Fe(II):oxygen oxidoreductase; Fe2+:oxygen oxidoreductase (EC 1.16.3.1), encoded by YFH1 [YDL120W]. added after new annotation (PR #142)
- NADPH [cytoplasm] + 2 iron(3+) [extracellular] ⇌ H+ [cytoplasm] + 2 iron(2+) [cytoplasm] + NADP(+) [cytoplasm]. Fe(II):NADP+ oxidoreductase (EC 1.16.1.7), encoded by FRE8 [YLR047C] or FRE2 [YKL220C] or FRE1 [YLR214W] or FRE4 [YNR060W] or FRE7 [YOL152W] or FRE3 [YOR381W] or FRE5 [YOR384W]. added after new annotation (PR #142)

Genes: HEM1, HEM13, HEM15, COX15, ARH1, YAH1, COX10, HEM3, HEM2, HEM14, HEM12, HEM4, CYC3, CYT2, YFH1, FRE8, FRE2, FRE1, FRE4, FRE7, FRE3, FRE5

Subsystem: Porphyrin and chlorophyll metabolism